Peptide metabolism in Staphylococcus aureus M0571
Subsystem of AGORA2 Staphylococcus aureus M0571, a genome-scale metabolic model of Staphylococcus aureus M0571, version 2.01. It holds 18 reactions and 3 genes.

reaction | equation | compartment | EC | gene rule | PMID
Hydrolysis of L-alanyl-L-aspartate | L-alanyl-L-aspartate + H2O ⇌ L-alanine + L-aspartate | cytosol | 3.4.11.23 | UIK_RS05395 or UIK_RS13780 or UIK_RS17255 | -
Hydrolysis of L-alanyl-L-glutamine | L-alanyl-L-glutamine + H2O ⇌ L-alanine + L-glutamine | cytosol | 3.4.11.23 | UIK_RS05395 or UIK_RS13780 or UIK_RS17255 | -
Hydrolysis of L-alanyl-L-glutamate | L-alanyl-L-glutamate + H2O ⇌ L-alanine + L-glutamate | cytosol | 3.4.11.23 | UIK_RS05395 or UIK_RS13780 or UIK_RS17255 | -
Hydrolysis of L-alanylglycine | L-alanylglycine + H2O ⇌ L-alanine + Glycine | cytosol | 3.4.11.23 | UIK_RS05395 or UIK_RS13780 or UIK_RS17255 | -
Hydrolysis of L-alanyl-L-histidine | L-alanyl-L-histidine + H2O ⇌ L-alanine + L-histidine | cytosol | 3.4.11.23 | UIK_RS05395 or UIK_RS13780 or UIK_RS17255 | -
Hydrolysis of L-alanyl-L-leucine | L-alanyl-L-leucine + H2O ⇌ L-alanine + L-leucine | cytosol | 3.4.11.23 | UIK_RS05395 or UIK_RS13780 or UIK_RS17255 | -
Hydrolysis of L-alanyl-L-threonine | L-alanyl-L-threonine + H2O ⇌ L-alanine + L-threonine | cytosol | 3.4.11.23 | UIK_RS05395 or UIK_RS13780 or UIK_RS17255 | -
Hydrolysis of L-methionyl-L-alanine | H2O + L-methionyl-L-alanine ⇌ L-alanine + L-methionine | cytosol | 3.4.11.23 | UIK_RS05395 or UIK_RS13780 or UIK_RS17255 | -
Hydrolysis of Glycyl-L-methionine | Glycyl-L-methionine + H2O ⇌ Glycine + L-methionine | cytosol | 3.4.11.23 | UIK_RS05395 or UIK_RS13780 or UIK_RS17255 | -
Hydrolysis of Glycyl-L-asparagine | Glycyl-L-asparagine + H2O ⇌ L-asparagine + Glycine | cytosol | 3.4.11.23 | UIK_RS05395 or UIK_RS13780 or UIK_RS17255 | -
Hydrolysis of Glycyl-L-aspartate | Glycyl-L-aspartate + H2O ⇌ L-aspartate + Glycine | cytosol | 3.4.11.23 | UIK_RS05395 or UIK_RS13780 or UIK_RS17255 | -
Hydrolysis of Glycyl-L-glutamine | Glycyl-L-glutamine + H2O ⇌ L-glutamine + Glycine | cytosol | 3.4.11.23 | UIK_RS05395 or UIK_RS13780 or UIK_RS17255 | -
Hydrolysis of Glycyl-L-glutamate | Glycyl-L-glutamate + H2O ⇌ L-glutamate + Glycine | cytosol | 3.4.11.23 | UIK_RS05395 or UIK_RS13780 or UIK_RS17255 | -
Hydrolysis of Glycylleucine | Glycylleucine + H2O ⇌ Glycine + L-leucine | cytosol | 3.4.11.2 | UIK_RS05395 or UIK_RS13780 or UIK_RS17255 | -
Hydrolysis of Glycylphenylalanine | Glycylphenylalanine + H2O ⇌ Glycine + L-phenylalanine | cytosol | 3.4.11.2 | UIK_RS05395 or UIK_RS13780 or UIK_RS17255 | -
Hydrolysis of Prolylglycine | Glycylproline + H2O ⇌ Glycine + L-proline | cytosol | 3.4.13.18 | UIK_RS05395 or UIK_RS13780 or UIK_RS17255 | -
Hydrolysis of Glycyl-L-tyrosine | Glycyl-L-tyrosine + H2O ⇌ Glycine + L-tyrosine | cytosol | 3.4.11.23 | UIK_RS05395 or UIK_RS13780 or UIK_RS17255 | -
Gly-Cys aminopeptidase | Gly-Cys + H2O → L-cysteine + Glycine | cytosol | - | UIK_RS05395 or UIK_RS13780 or UIK_RS17255 | -

Genes: UIK_RS05395, UIK_RS13780, UIK_RS17255